Fatty acid metabolism - Desulfosarcina widdelii
KEGG pathway dwd01212
Organism: Desulfosarcina widdelii (Prokaryotes > Bacteria > Thermodesulfobacteriota > Desulfosarcina)
Projected from a reference pathway through KEGG orthologs, so not all of it need apply to this organism.
Class: Pathway map

## Fatty acid biosynthesis, elongation (module M00083, complete in this genome)
(1) Acetyl-[acyl-carrier protein] + Malonyl-[acyl-carrier protein] => Acetoacetyl-[acp]. Acetyl-[acyl-carrier protein] + Malonyl-[acyl-carrier protein] <=> Acetoacetyl-[acp] + CO2 + Acyl-carrier protein (R04355, EC 2.3.1.179). Catalysed by 3-oxoacyl-[acyl-carrier-protein] synthase II: DSCW_27830, DSCW_27840, fabF-1 (DSCW_32990), DSCW_33000, DSCW_38050, fabF-2 (DSCW_38370).
(2) Acetoacetyl-[acp] => (3R)-3-Hydroxybutanoyl-[acyl-carrier protein]. (3R)-3-Hydroxybutanoyl-[acyl-carrier protein] + NADP+ <=> Acetoacetyl-[acp] + NADPH + H+ (R04533, EC 1.1.1.100). Catalysed by 3-oxoacyl-[acyl-carrier protein] reductase: fabG_1 (DSCW_14340), DSCW_20380, fabG_2 (DSCW_22110), DSCW_27750, fabG_3 (DSCW_29740), DSCW_38350, fabG_4 (DSCW_45110), fabG_5 (DSCW_52440), fabG3 (DSCW_52590), fabG_8 (DSCW_64990).
(3) (3R)-3-Hydroxybutanoyl-[acyl-carrier protein] => But-2-enoyl-[acyl-carrier protein]. (3R)-3-Hydroxybutanoyl-[acyl-carrier protein] <=> But-2-enoyl-[acyl-carrier protein] + H2O (R04428, EC 4.2.1.59). Catalysed by 3-hydroxyacyl-[acyl-carrier-protein] dehydratase: fabZ (DSCW_13250).
(4) But-2-enoyl-[acyl-carrier protein] => Butyryl-[acp]. Butyryl-[acp] + NAD+ <=> But-2-enoyl-[acyl-carrier protein] + NADH + H+ (R04429, EC 1.3.1.9). Catalysed by enoyl-[acyl-carrier protein] reductase II: DSCW_00200.
(5) Butyryl-[acp] + Malonyl-[acyl-carrier protein] => 3-Oxohexanoyl-[acp]. Butyryl-[acp] + Malonyl-[acyl-carrier protein] <=> 3-Oxohexanoyl-[acp] + CO2 + Acyl-carrier protein (R04952, EC 2.3.1.179). Catalysed by 3-oxoacyl-[acyl-carrier-protein] synthase II: DSCW_27830, DSCW_27840, fabF-1, DSCW_33000, DSCW_38050, fabF-2.
(6) 3-Oxohexanoyl-[acp] => (3R)-3-Hydroxyhexanoyl-[acyl-carrier protein]. (3R)-3-Hydroxyhexanoyl-[acyl-carrier protein] + NADP+ <=> 3-Oxohexanoyl-[acp] + NADPH + H+ (R04953, EC 1.1.1.100). Catalysed by 3-oxoacyl-[acyl-carrier protein] reductase: fabG_1, DSCW_20380, fabG_2, DSCW_27750, fabG_3, DSCW_38350, fabG_4, fabG_5, fabG3, fabG_8.
(7) (3R)-3-Hydroxyhexanoyl-[acyl-carrier protein] => trans-Hex-2-enoyl-[acp]. (3R)-3-Hydroxyhexanoyl-[acyl-carrier protein] <=> trans-Hex-2-enoyl-[acp] + H2O (R04954, EC 4.2.1.59). Catalysed by 3-hydroxyacyl-[acyl-carrier-protein] dehydratase: fabZ.
(8) trans-Hex-2-enoyl-[acp] => Hexanoyl-[acp]. Hexanoyl-[acp] + NAD+ <=> trans-Hex-2-enoyl-[acp] + NADH + H+ (R04955, EC 1.3.1.9). Catalysed by enoyl-[acyl-carrier protein] reductase II: DSCW_00200.
(9) Hexanoyl-[acp] + Malonyl-[acyl-carrier protein] => 3-Oxooctanoyl-[acp]. Hexanoyl-[acp] + Malonyl-[acyl-carrier protein] <=> 3-Oxooctanoyl-[acp] + CO2 + Acyl-carrier protein (R04957, EC 2.3.1.179). Catalysed by 3-oxoacyl-[acyl-carrier-protein] synthase II: DSCW_27830, DSCW_27840, fabF-1, DSCW_33000, DSCW_38050, fabF-2.
(10) 3-Oxooctanoyl-[acp] => (3R)-3-Hydroxyoctanoyl-[acyl-carrier protein]. (3R)-3-Hydroxyoctanoyl-[acyl-carrier protein] + NADP+ <=> 3-Oxooctanoyl-[acp] + NADPH + H+ (R04536, EC 1.1.1.100). Catalysed by 3-oxoacyl-[acyl-carrier protein] reductase: fabG_1, DSCW_20380, fabG_2, DSCW_27750, fabG_3, DSCW_38350, fabG_4, fabG_5, fabG3, fabG_8.
(11) (3R)-3-Hydroxyoctanoyl-[acyl-carrier protein] => trans-Oct-2-enoyl-[acp]. (3R)-3-Hydroxyoctanoyl-[acyl-carrier protein] <=> trans-Oct-2-enoyl-[acp] + H2O (R04537, EC 4.2.1.59). Catalysed by 3-hydroxyacyl-[acyl-carrier-protein] dehydratase: fabZ.
(12) trans-Oct-2-enoyl-[acp] => Octanoyl-[acp]. Octanoyl-[acp] + NAD+ <=> trans-Oct-2-enoyl-[acp] + NADH + H+ (R04958, EC 1.3.1.9). Catalysed by enoyl-[acyl-carrier protein] reductase II: DSCW_00200.
(13) Octanoyl-[acp] + Malonyl-[acyl-carrier protein] => 3-Oxodecanoyl-[acp]. Octanoyl-[acp] + Malonyl-[acyl-carrier protein] <=> 3-Oxodecanoyl-[acp] + CO2 + Acyl-carrier protein (R04960, EC 2.3.1.179). Catalysed by 3-oxoacyl-[acyl-carrier-protein] synthase II: DSCW_27830, DSCW_27840, fabF-1, DSCW_33000, DSCW_38050, fabF-2.
(14) 3-Oxodecanoyl-[acp] => (3R)-3-Hydroxydecanoyl-[acyl-carrier protein]. (3R)-3-Hydroxydecanoyl-[acyl-carrier protein] + NADP+ <=> 3-Oxodecanoyl-[acp] + NADPH (R04534, EC 1.1.1.100). Catalysed by 3-oxoacyl-[acyl-carrier protein] reductase: fabG_1, DSCW_20380, fabG_2, DSCW_27750, fabG_3, DSCW_38350, fabG_4, fabG_5, fabG3, fabG_8.
(15) (3R)-3-Hydroxydecanoyl-[acyl-carrier protein] => trans-Dec-2-enoyl-[acp]. (3R)-3-Hydroxydecanoyl-[acyl-carrier protein] <=> trans-Dec-2-enoyl-[acp] + H2O (R04535, EC 4.2.1.59). Catalysed by 3-hydroxyacyl-[acyl-carrier-protein] dehydratase: fabZ.
(16) trans-Dec-2-enoyl-[acp] => Decanoyl-[acp]. Decanoyl-[acp] + NAD+ <=> trans-Dec-2-enoyl-[acp] + NADH + H+ (R04961, EC 1.3.1.9). Catalysed by enoyl-[acyl-carrier protein] reductase II: DSCW_00200.
(17) Decanoyl-[acp] + Malonyl-[acyl-carrier protein] => 3-Oxododecanoyl-[acp]. Decanoyl-[acp] + Malonyl-[acyl-carrier protein] <=> 3-Oxododecanoyl-[acp] + CO2 + Acyl-carrier protein (R04963, EC 2.3.1.179). Catalysed by 3-oxoacyl-[acyl-carrier-protein] synthase II: DSCW_27830, DSCW_27840, fabF-1, DSCW_33000, DSCW_38050, fabF-2.
(18) 3-Oxododecanoyl-[acp] => (3R)-3-Hydroxydodecanoyl-[acyl-carrier protein]. (3R)-3-Hydroxydodecanoyl-[acyl-carrier protein] + NADP+ <=> 3-Oxododecanoyl-[acp] + NADPH + H+ (R04964, EC 1.1.1.100). Catalysed by 3-oxoacyl-[acyl-carrier protein] reductase: fabG_1, DSCW_20380, fabG_2, DSCW_27750, fabG_3, DSCW_38350, fabG_4, fabG_5, fabG3, fabG_8.
(19) (3R)-3-Hydroxydodecanoyl-[acyl-carrier protein] => trans-Dodec-2-enoyl-[acp]. (3R)-3-Hydroxydodecanoyl-[acyl-carrier protein] <=> trans-Dodec-2-enoyl-[acp] + H2O (R04965, EC 4.2.1.59). Catalysed by 3-hydroxyacyl-[acyl-carrier-protein] dehydratase: fabZ.
(20) trans-Dodec-2-enoyl-[acp] => Dodecanoyl-[acyl-carrier protein]. Dodecanoyl-[acyl-carrier protein] + NAD+ <=> trans-Dodec-2-enoyl-[acp] + NADH + H+ (R04724, EC 1.3.1.9). Catalysed by enoyl-[acyl-carrier protein] reductase II: DSCW_00200.
(21) Dodecanoyl-[acyl-carrier protein] + Malonyl-[acyl-carrier protein] => 3-Oxotetradecanoyl-[acp]. Dodecanoyl-[acyl-carrier protein] + Malonyl-[acyl-carrier protein] <=> 3-Oxotetradecanoyl-[acp] + CO2 + Acyl-carrier protein (R04726, EC 2.3.1.179). Catalysed by 3-oxoacyl-[acyl-carrier-protein] synthase II: DSCW_27830, DSCW_27840, fabF-1, DSCW_33000, DSCW_38050, fabF-2.
(22) 3-Oxotetradecanoyl-[acp] => (3R)-3-Hydroxytetradecanoyl-[acyl-carrier protein]. (3R)-3-Hydroxytetradecanoyl-[acyl-carrier protein] + NADP+ <=> 3-Oxotetradecanoyl-[acp] + NADPH + H+ (R04566, EC 1.1.1.100). Catalysed by 3-oxoacyl-[acyl-carrier protein] reductase: fabG_1, DSCW_20380, fabG_2, DSCW_27750, fabG_3, DSCW_38350, fabG_4, fabG_5, fabG3, fabG_8.
(23) (3R)-3-Hydroxytetradecanoyl-[acyl-carrier protein] => trans-Tetradec-2-enoyl-[acp]. (3R)-3-Hydroxytetradecanoyl-[acyl-carrier protein] <=> trans-Tetradec-2-enoyl-[acp] + H2O (R04568, EC 4.2.1.59). Catalysed by 3-hydroxyacyl-[acyl-carrier-protein] dehydratase: fabZ.
(24) trans-Tetradec-2-enoyl-[acp] => Tetradecanoyl-[acp]. Tetradecanoyl-[acp] + NAD+ <=> trans-Tetradec-2-enoyl-[acp] + NADH + H+ (R04966, EC 1.3.1.9). Catalysed by enoyl-[acyl-carrier protein] reductase II: DSCW_00200.
(25) Tetradecanoyl-[acp] + Malonyl-[acyl-carrier protein] => 3-Oxohexadecanoyl-[acp]. Tetradecanoyl-[acp] + Malonyl-[acyl-carrier protein] <=> 3-Oxohexadecanoyl-[acp] + CO2 + Acyl-carrier protein (R04968, EC 2.3.1.179). Catalysed by 3-oxoacyl-[acyl-carrier-protein] synthase II: DSCW_27830, DSCW_27840, fabF-1, DSCW_33000, DSCW_38050, fabF-2.
(26) 3-Oxohexadecanoyl-[acp] => (3R)-3-Hydroxypalmitoyl-[acyl-carrier protein]. (3R)-3-Hydroxypalmitoyl-[acyl-carrier protein] + NADP+ <=> 3-Oxohexadecanoyl-[acp] + NADPH + H+ (R04543, EC 1.1.1.100). Catalysed by 3-oxoacyl-[acyl-carrier protein] reductase: fabG_1, DSCW_20380, fabG_2, DSCW_27750, fabG_3, DSCW_38350, fabG_4, fabG_5, fabG3, fabG_8.
(27) (3R)-3-Hydroxypalmitoyl-[acyl-carrier protein] => trans-Hexadec-2-enoyl-[acp]. (3R)-3-Hydroxypalmitoyl-[acyl-carrier protein] <=> trans-Hexadec-2-enoyl-[acp] + H2O (R04544, EC 4.2.1.59). Catalysed by 3-hydroxyacyl-[acyl-carrier-protein] dehydratase: fabZ.
(28) trans-Hexadec-2-enoyl-[acp] => Hexadecanoyl-[acp]. Hexadecanoyl-[acp] + NAD+ <=> trans-Hexadec-2-enoyl-[acp] + NADH + H+ (R04969, EC 1.3.1.9). Catalysed by enoyl-[acyl-carrier protein] reductase II: DSCW_00200.

## beta-Oxidation (module M00087, partly present)
(1) Palmitoyl-CoA => trans-Hexadec-2-enoyl-CoA. Palmitoyl-CoA + FAD <=> trans-Hexadec-2-enoyl-CoA + FADH2 (R01279, EC 1.3.8.7). Catalysed by acyl-CoA dehydrogenase: DSCW_19300, DSCW_20910, DSCW_29780, DSCW_38340, DSCW_47650, DSCW_55630, DSCW_58180.
(2) trans-Hexadec-2-enoyl-CoA <=> (S)-3-Hydroxyhexadecanoyl-CoA. Reaction R04738. No gene is listed for this step.
(3) (S)-3-Hydroxyhexadecanoyl-CoA <=> 3-Oxopalmitoyl-CoA. (S)-3-Hydroxyhexadecanoyl-CoA + NAD+ <=> 3-Oxopalmitoyl-CoA + NADH + H+ (R04737, EC 1.1.1.35). Catalysed by 3-hydroxyacyl-CoA dehydrogenase: DSCW_19130, DSCW_45620.
(4) 3-Oxopalmitoyl-CoA <=> Tetradecanoyl-CoA + Acetyl-CoA. Tetradecanoyl-CoA + Acetyl-CoA <=> CoA + 3-Oxopalmitoyl-CoA (R03991, EC 2.3.1.16). Catalysed by acetyl-CoA acyltransferase: DSCW_45630.
(5) Tetradecanoyl-CoA => trans-Tetradec-2-enoyl-CoA. Tetradecanoyl-CoA + FAD <=> trans-Tetradec-2-enoyl-CoA + FADH2 (R03990, EC 1.3.8.7). Catalysed by acyl-CoA dehydrogenase: DSCW_19300, DSCW_20910, DSCW_29780, DSCW_38340, DSCW_47650, DSCW_55630, DSCW_58180.
(6) trans-Tetradec-2-enoyl-CoA <=> (S)-3-Hydroxytetradecanoyl-CoA. Reaction R04740. No gene is listed for this step.
(7) (S)-3-Hydroxytetradecanoyl-CoA <=> 3-Oxotetradecanoyl-CoA. (S)-3-Hydroxytetradecanoyl-CoA + NAD+ <=> 3-Oxotetradecanoyl-CoA + NADH (R04739, EC 1.1.1.35). Catalysed by 3-hydroxyacyl-CoA dehydrogenase: DSCW_19130, DSCW_45620.
(8) 3-Oxotetradecanoyl-CoA <=> Lauroyl-CoA + Acetyl-CoA. Lauroyl-CoA + Acetyl-CoA <=> CoA + 3-Oxotetradecanoyl-CoA (R03858, EC 2.3.1.16). Catalysed by acetyl-CoA acyltransferase: DSCW_45630.
(9) Lauroyl-CoA => 2-trans-Dodecenoyl-CoA. Lauroyl-CoA + FAD <=> 2-trans-Dodecenoyl-CoA + FADH2 (R03857, EC 1.3.8.7). Catalysed by acyl-CoA dehydrogenase: DSCW_19300, DSCW_20910, DSCW_29780, DSCW_38340, DSCW_47650, DSCW_55630, DSCW_58180.
(10) 2-trans-Dodecenoyl-CoA <=> (S)-3-Hydroxydodecanoyl-CoA. Reaction R04170. No gene is listed for this step.
(11) (S)-3-Hydroxydodecanoyl-CoA <=> 3-Oxododecanoyl-CoA. (S)-3-Hydroxydodecanoyl-CoA + NAD+ <=> 3-Oxododecanoyl-CoA + NADH + H+ (R04741, EC 1.1.1.35). Catalysed by 3-hydroxyacyl-CoA dehydrogenase: DSCW_19130, DSCW_45620.
(12) 3-Oxododecanoyl-CoA <=> Decanoyl-CoA + Acetyl-CoA. Decanoyl-CoA + Acetyl-CoA <=> CoA + 3-Oxododecanoyl-CoA (R04742, EC 2.3.1.16). Catalysed by acetyl-CoA acyltransferase: DSCW_45630.
(13) Decanoyl-CoA => trans-Dec-2-enoyl-CoA. Decanoyl-CoA + FAD <=> trans-Dec-2-enoyl-CoA + FADH2 (R04754, EC 1.3.8.7). Catalysed by acyl-CoA dehydrogenase: DSCW_19300, DSCW_20910, DSCW_29780, DSCW_38340, DSCW_47650, DSCW_55630, DSCW_58180.
(14) trans-Dec-2-enoyl-CoA <=> (S)-Hydroxydecanoyl-CoA. Reaction R04744. No gene is listed for this step.
(15) (S)-Hydroxydecanoyl-CoA <=> 3-Oxodecanoyl-CoA. (S)-Hydroxydecanoyl-CoA + NAD+ <=> 3-Oxodecanoyl-CoA + NADH + H+ (R04743, EC 1.1.1.35). Catalysed by 3-hydroxyacyl-CoA dehydrogenase: DSCW_19130, DSCW_45620.
(16) 3-Oxodecanoyl-CoA <=> Octanoyl-CoA + Acetyl-CoA. Octanoyl-CoA + Acetyl-CoA <=> CoA + 3-Oxodecanoyl-CoA (R03778, EC 2.3.1.16). Catalysed by acetyl-CoA acyltransferase: DSCW_45630.
(17) Octanoyl-CoA => trans-Oct-2-enoyl-CoA. Octanoyl-CoA + FAD <=> trans-Oct-2-enoyl-CoA + FADH2 (R03777, EC 1.3.8.7). Catalysed by acyl-CoA dehydrogenase: DSCW_19300, DSCW_20910, DSCW_29780, DSCW_38340, DSCW_47650, DSCW_55630, DSCW_58180.
(18) trans-Oct-2-enoyl-CoA <=> (S)-3-Hydroxyoctanoyl-CoA. Reaction R04746. No gene is listed for this step.
(19) (S)-3-Hydroxyoctanoyl-CoA <=> 3-Oxooctanoyl-CoA. (S)-3-Hydroxyoctanoyl-CoA + NAD+ <=> 3-Oxooctanoyl-CoA + NADH + H+ (R04745, EC 1.1.1.35). Catalysed by 3-hydroxyacyl-CoA dehydrogenase: DSCW_19130, DSCW_45620.
(20) 3-Oxooctanoyl-CoA <=> Hexanoyl-CoA + Acetyl-CoA. Hexanoyl-CoA + Acetyl-CoA <=> CoA + 3-Oxooctanoyl-CoA (R04747, EC 2.3.1.16). Catalysed by acetyl-CoA acyltransferase: DSCW_45630.
(21) Hexanoyl-CoA => trans-Hex-2-enoyl-CoA. Hexanoyl-CoA + FAD <=> trans-Hex-2-enoyl-CoA + FADH2 (R04751, EC 1.3.8.7). Catalysed by acyl-CoA dehydrogenase: DSCW_19300, DSCW_20910, DSCW_29780, DSCW_38340, DSCW_47650, DSCW_55630, DSCW_58180.
(22) trans-Hex-2-enoyl-CoA <=> (S)-Hydroxyhexanoyl-CoA. Reaction R04749. No gene is listed for this step.
(23) (S)-Hydroxyhexanoyl-CoA <=> 3-Oxohexanoyl-CoA. (S)-Hydroxyhexanoyl-CoA + NAD+ <=> 3-Oxohexanoyl-CoA + NADH + H+ (R04748, EC 1.1.1.35). Catalysed by 3-hydroxyacyl-CoA dehydrogenase: DSCW_19130, DSCW_45620.
(24) 3-Oxohexanoyl-CoA <=> Butanoyl-CoA + Acetyl-CoA. Acetyl-CoA + Butanoyl-CoA <=> CoA + 3-Oxohexanoyl-CoA (R01177, EC 2.3.1.16, 2.3.1.9). Catalysed by acetyl-CoA C-acetyltransferase: DSCW_00500, DSCW_05150, DSCW_14350, DSCW_14480, DSCW_16090, DSCW_16100, DSCW_19140, DSCW_19210, DSCW_19470, DSCW_20450, DSCW_29800, DSCW_29830, DSCW_33650, DSCW_49490, thil (DSCW_52450), DSCW_52670, thlA (DSCW_55510), DSCW_55590, DSCW_55600, DSCW_58190, DSCW_64970; acetyl-CoA acyltransferase: DSCW_45630.
(25) Butanoyl-CoA <=> Crotonoyl-CoA. Butanoyl-CoA + FAD <=> FADH2 + Crotonoyl-CoA (R01175, EC 1.3.8.7). Catalysed by acyl-CoA dehydrogenase: DSCW_19300, DSCW_20910, DSCW_29780, DSCW_38340, DSCW_47650, DSCW_55630, DSCW_58180.
(26) Crotonoyl-CoA <=> (S)-3-Hydroxybutanoyl-CoA. Reaction R03026. No gene is listed for this step.
(27) (S)-3-Hydroxybutanoyl-CoA <=> Acetoacetyl-CoA. (S)-3-Hydroxybutanoyl-CoA + NAD+ <=> Acetoacetyl-CoA + NADH + H+ (R01975, EC 1.1.1.35). Catalysed by 3-hydroxyacyl-CoA dehydrogenase: DSCW_19130, DSCW_45620.
(28) Acetoacetyl-CoA <=> Acetyl-CoA. 2 Acetyl-CoA <=> CoA + Acetoacetyl-CoA (R00238, EC 2.3.1.16, 2.3.1.9). Catalysed by acetyl-CoA C-acetyltransferase: DSCW_00500, DSCW_05150, DSCW_14350, DSCW_14480, DSCW_16090, DSCW_16100, DSCW_19140, DSCW_19210, DSCW_19470, DSCW_20450, DSCW_29800, DSCW_29830, DSCW_33650, DSCW_49490, thil, DSCW_52670, thlA, DSCW_55590, DSCW_55600, DSCW_58190, DSCW_64970; acetyl-CoA acyltransferase: DSCW_45630.

## Fatty acid biosynthesis, initiation (module M00082, partly present)
(1) Acetyl-CoA => Malonyl-CoA. Reaction R00742. No gene is listed for this step.
(2) Malonyl-CoA => Malonyl-[acyl-carrier protein]. Malonyl-CoA + Acyl-carrier protein <=> CoA + Malonyl-[acyl-carrier protein] (R01626, EC 2.3.1.39). Catalysed by [acyl-carrier-protein] S-malonyltransferase: DSCW_39580.
(3) From the substrate of step 1: Acetyl-CoA => Acetyl-[acyl-carrier protein]. Reaction R01624. No gene is listed for this step.
(4) Acetyl-[acyl-carrier protein] + Malonyl-[acyl-carrier protein] => Acetoacetyl-[acp]. Reaction R04355 (DSCW_27830, DSCW_27840, fabF-1, DSCW_33000, DSCW_38050, fabF-2), as in step 1 of module M00083.
Alternative to steps 3-4: Acetyl-CoA + Malonyl-[acyl-carrier protein] => Acetoacetyl-[acp]. Acetyl-CoA + Malonyl-[acyl-carrier protein] <=> Acetoacetyl-[acp] + CoA + CO2 (R10707, EC 2.3.1.180). Catalysed by 3-oxoacyl-[acyl-carrier-protein] synthase III: fabH (DSCW_00190), fabH2 (DSCW_10150), fabH1 (DSCW_58140).

## Further reactions
Hexadecanoic acid => Palmitoyl-CoA. ATP + Hexadecanoic acid + CoA <=> AMP + Palmitoyl-CoA + Diphosphate (R01280, EC 6.2.1.3). Catalysed by long-chain-fatty-acid---CoA ligase: DSCW_03540, lcfA_1 (DSCW_05080), DSCW_09250, DSCW_16070, lcfA_2 (DSCW_19280), DSCW_27090, DSCW_28400, DSCW_33300, DSCW_45810, DSCW_50360, DSCW_55610, DSCW_57160, lcfA_3 (DSCW_58990), fadD (DSCW_59530), DSCW_63670.
Hexadecanoyl-[acp] => 3-Oxostearoyl-[acp]. Hexadecanoyl-[acp] + Malonyl-[acyl-carrier protein] <=> 3-Oxostearoyl-[acp] + Acyl-carrier protein + CO2 (R07762, EC 2.3.1.179). Catalysed by 3-oxoacyl-[acyl-carrier-protein] synthase II: DSCW_27830, DSCW_27840, fabF-1, DSCW_33000, DSCW_38050, fabF-2.
3-Oxostearoyl-[acp] => (3R)-3-Hydroxyoctadecanoyl-[acyl-carrier protein]. 3-Oxostearoyl-[acp] + NADPH + H+ <=> (3R)-3-Hydroxyoctadecanoyl-[acyl-carrier protein] + NADP+ (R07763, EC 1.1.1.100). Catalysed by 3-oxoacyl-[acyl-carrier protein] reductase: fabG_1, DSCW_20380, fabG_2, DSCW_27750, fabG_3, DSCW_38350, fabG_4, fabG_5, fabG3, fabG_8.
(3R)-3-Hydroxyoctadecanoyl-[acyl-carrier protein] => (2E)-Octadecenoyl-[acp]. (3R)-3-Hydroxyoctadecanoyl-[acyl-carrier protein] <=> (2E)-Octadecenoyl-[acp] + H2O (R07764, EC 2.3.1.-, 4.2.1.-). Catalysed by 3-hydroxyacyl-[acyl-carrier-protein] dehydratase: fabZ.
(2E)-Octadecenoyl-[acp] => Octadecanoyl-[acyl-carrier protein]. (2E)-Octadecenoyl-[acp] + NADH + H+ <=> Octadecanoyl-[acyl-carrier protein] + NAD+ (R07765, EC 1.3.1.9). Catalysed by enoyl-[acyl-carrier protein] reductase II: DSCW_00200.

## Modules complete in this genome
beta-Oxidation, acyl-CoA synthesis (M00086)
Fatty acid biosynthesis, elongation (M00083)
